pairedModel_3B05_Kbase.sbml_6B07_Kbase (ashi198/FBA_analysis): Reactions with no subsystem (part 3 of 12)
Organism: an organism or community that the file does not name
2010 reactions.

330. Acyl acyl carrier protein malonyl acyl carrier protein C acyltransferase decarboxylating
   Malonyl acyl carrierprotein + Acetyl ACP → CO2 + ACP + Acetoacetyl ACP  (cytosol_0)
   Note: PROTEIN_ASSOCIATION:(3B05.fsa_assembly.RAST.CDS.1949 or (3B05.fsa_assembly.RAST.CDS.486 or 3B05.fsa_assembly.RAST.CDS.2277))

331. acyl acyl carrier protein synthetase n C14 1
   ATP + ACP + tetradecenoate → PPi + 2 H plus + AMP + Tetradecenoyl ACP  (cytosol_0)
   Note: PROTEIN_ASSOCIATION:3B05.fsa_assembly.RAST.CDS.2278

332. Lysophospholipase L1 2 acylglycerophosphoethanolamine n C12 0 periplasm
   H2O + 1 Acyl sn glycero 3 phosphoethanolamine dodecanoyl ⇌ H plus + Glycerophosphoethanolamine + ddca  (cytosol_0)
   Note: PROTEIN_ASSOCIATION:3B05.fsa_assembly.RAST.CDS.633

333. 1 octadec 7 enoyl sn glycerol 3 phosphate O acyltransferase n C18 1
   H plus + 1 octadec 11 enoyl sn glycerol 3 phosphate + Octadecenoyl ACP → ACP + 1 2 dioctadec 11 enoyl sn glycerol 3 phosphate  (cytosol_0)
   Note: PROTEIN_ASSOCIATION:3B05.fsa_assembly.RAST.CDS.1950

334. acyl acyl carrier protein synthetase n C10 0
   ATP + ACP + Decanoate → PPi + H plus + AMP + Decanoyl ACP  (cytosol_0)
   Note: PROTEIN_ASSOCIATION:(3B05.fsa_assembly.RAST.CDS.2278 or 3B05.fsa_assembly.RAST.CDS.2637 or 3B05.fsa_assembly.RAST.CDS.2637)

335. 11 methyl trans dodec 2 enoyl ACP NAD plus oxidoreductase A specific
   H plus + NADH + 11 methyl trans dodec 2 enoyl ACP → NAD + 11 methyl dodecanoyl ACP  (cytosol_0)
   Note: PROTEIN_ASSOCIATION:3B05.fsa_assembly.RAST.CDS.1110

336. gamma glutamyltranspeptidase family protein
   H plus + L Glutamate + L 3 Cyanoalanine → H2O + CO2 + gamma Glutamyl 3 aminopropiononitrile  (cytosol_0)
   Note: PROTEIN_ASSOCIATION:3B05.fsa_assembly.RAST.CDS.2107

337. 4 fumarylacetoacetate fumarylhydrolase
   H plus + Fumarate + Acetoacetate ⇌ H2O + Fumarylacetoacetate  (cytosol_0)
   Note: PROTEIN_ASSOCIATION:3B05.fsa_assembly.RAST.CDS.1616

338. 4 phospho D erythronate NAD plus 2 oxidoreductase
   NAD + 4 Phosphoerythronate ⇌ H plus + NADH + 2 Oxo 3 hydroxy 4 phosphobutanoate  (cytosol_0)
   Note: PROTEIN_ASSOCIATION:3B05.fsa_assembly.RAST.CDS.2194

339. 6 7 Dimethyl 8 1 D ribityllumazine 6 7 dimethyl 8 1 D ribityllumazine 2 3 butanediyltransferase
   H plus + 2 6 7 Dimethyl 8 1 D ribityllumazine → Riboflavin + 4 1 D Ribitylamino 5 aminouracil  (cytosol_0)
   Note: PROTEIN_ASSOCIATION:3B05.fsa_assembly.RAST.CDS.2538

340. 5 amino 6 D ribitylaminouracil butanedionetransferase
   3 4 dihydroxy 2 butanone4 phosphate + 4 1 D Ribitylamino 5 aminouracil → H plus + Phosphate + 2 H2O + 6 7 Dimethyl 8 1 D ribityllumazine  (cytosol_0)
   Note: PROTEIN_ASSOCIATION:3B05.fsa_assembly.RAST.CDS.585

341. Phosphatidylserine decarboxylase n C16 0
   2 H plus + phosphatidylserine dihexadecanoyl → CO2 + phosphatidylethanolamine dihexadecanoyl  (cytosol_0)
   Note: PROTEIN_ASSOCIATION:3B05.fsa_assembly.RAST.CDS.1015

342. L Glutamate NADP plus oxidoreductase deaminating
   H2O + L Glutamate + NADP ⇌ H plus + 2 Oxoglutarate + NADPH + NH3  (cytosol_0)
   Note: PROTEIN_ASSOCIATION:(3B05.fsa_assembly.RAST.CDS.602 or (3B05.fsa_assembly.RAST.CDS.573 or 3B05.fsa_assembly.RAST.CDS.1175 or 3B05.fsa_assembly.RAST.CDS.2615 or 3B05.fsa_assembly.RAST.CDS.2752 or 3B05.fsa_assembly.RAST.CDS.2025 or 3B05.fsa_assembly.RAST.CDS.603 or 3B05.fsa_assembly.RAST.CDS.875))

343. L Isoleucine 2 oxoglutarate aminotransferase
   2 Oxoglutarate + L Isoleucine ⇌ L Glutamate + 3MOP  (cytosol_0)
   Note: PROTEIN_ASSOCIATION:3B05.fsa_assembly.RAST.CDS.692

344. L glutamine D fructose 6 phosphate isomerase deaminating
   L Glutamine + D fructose 6 phosphate ⇌ L Glutamate + D Glucosamine phosphate  (cytosol_0)
   Note: PROTEIN_ASSOCIATION:3B05.fsa_assembly.RAST.CDS.1753

345. L Cysteine 2 oxoglutarate aminotransferase
   L Cysteine + 2 Oxoglutarate ⇌ L Glutamate + Mercaptopyruvate  (cytosol_0)
   Note: PROTEIN_ASSOCIATION:(3B05.fsa_assembly.RAST.CDS.1523 or 3B05.fsa_assembly.RAST.CDS.2630 or 3B05.fsa_assembly.RAST.CDS.1760 or 3B05.fsa_assembly.RAST.CDS.2197)

346. methionyl aminopeptidase
   H2O + gly glu L ⇌ Glycine + L Glutamate  (cytosol_0)
   Note: PROTEIN_ASSOCIATION:(3B05.fsa_assembly.RAST.CDS.478 or 3B05.fsa_assembly.RAST.CDS.997 or 3B05.fsa_assembly.RAST.CDS.3320)

347. L tyrosine 2 oxoglutarate aminotransferase
   2 Oxoglutarate + L Tyrosine ⇌ L Glutamate + p hydroxyphenylpyruvate  (cytosol_0)
   Note: PROTEIN_ASSOCIATION:((3B05.fsa_assembly.RAST.CDS.1760 or 3B05.fsa_assembly.RAST.CDS.2197 or 3B05.fsa_assembly.RAST.CDS.2630 or 3B05.fsa_assembly.RAST.CDS.1523) or 3B05.fsa_assembly.RAST.CDS.3457)

348. L Glutamate ammonia ligase ADP forming
   ATP + L Glutamate + NH3 → H plus + ADP + Phosphate + L Glutamine  (cytosol_0)
   Note: PROTEIN_ASSOCIATION:(3B05.fsa_assembly.RAST.CDS.3394 or 3B05.fsa_assembly.RAST.CDS.443 or 3B05.fsa_assembly.RAST.CDS.1259)

349. L aspartate L glutamine amido ligase AMP forming
   ATP + H2O + L Aspartate + L Glutamine → PPi + 2 H plus + AMP + L Glutamate + L Asparagine  (cytosol_0)
   Note: PROTEIN_ASSOCIATION:(3B05.fsa_assembly.RAST.CDS.271 or 3B05.fsa_assembly.RAST.CDS.283)

350. methionyl aminopeptidase
   H2O + ala L glu L ⇌ L Glutamate + L Alanine  (cytosol_0)
   Note: PROTEIN_ASSOCIATION:(3B05.fsa_assembly.RAST.CDS.478 or 3B05.fsa_assembly.RAST.CDS.997 or 3B05.fsa_assembly.RAST.CDS.3320)

351. R07396
   L Glutamate + 4 methylthio 2 oxobutyrate ⇌ 2 Oxoglutarate + L Methionine  (cytosol_0)
   Note: PROTEIN_ASSOCIATION:3B05.fsa_assembly.RAST.CDS.2945

352. N Succinyl L 2 6 diaminoheptanedioate 2 oxoglutarate amino transferase
   2 Oxoglutarate + N Succinyl L 2 6 diaminopimelate ⇌ L Glutamate + N Succinyl L 2 amino 6 oxopimelate  (cytosol_0)
   Note: PROTEIN_ASSOCIATION:3B05.fsa_assembly.RAST.CDS.963

353. L Aspartate 2 oxoglutarate aminotransferase
   2 Oxoglutarate + L Aspartate ⇌ L Glutamate + Oxaloacetate  (cytosol_0)
   Note: PROTEIN_ASSOCIATION:(3B05.fsa_assembly.RAST.CDS.2630 or 3B05.fsa_assembly.RAST.CDS.1760 or 3B05.fsa_assembly.RAST.CDS.2197 or 3B05.fsa_assembly.RAST.CDS.1523)

354. chorismate L glutamine aminotransferase
   L Glutamine + Chorismate ⇌ L Glutamate + ADC  (cytosol_0)
   Note: PROTEIN_ASSOCIATION:(3B05.fsa_assembly.RAST.CDS.237 or 3B05.fsa_assembly.RAST.CDS.2232)

355. L Valine 2 oxoglutarate aminotransferase
   2 Oxoglutarate + L Valine ⇌ L Glutamate + 3 Methyl 2 oxobutanoate  (cytosol_0)
   Note: PROTEIN_ASSOCIATION:3B05.fsa_assembly.RAST.CDS.692

356. L Leucine 2 oxoglutarate aminotransferase
   2 Oxoglutarate + L Leucine ⇌ L Glutamate + 4MOP  (cytosol_0)
   Note: PROTEIN_ASSOCIATION:3B05.fsa_assembly.RAST.CDS.692

357. L Glutamate NADP plus oxidoreductase transaminating
   2 L Glutamate + NADP ⇌ H plus + 2 Oxoglutarate + NADPH + L Glutamine  (cytosol_0)
   Note: PROTEIN_ASSOCIATION:(3B05.fsa_assembly.RAST.CDS.602 and (3B05.fsa_assembly.RAST.CDS.603 or 3B05.fsa_assembly.RAST.CDS.875 or 3B05.fsa_assembly.RAST.CDS.2025 or 3B05.fsa_assembly.RAST.CDS.2615 or 3B05.fsa_assembly.RAST.CDS.2752 or 3B05.fsa_assembly.RAST.CDS.573 or 3B05.fsa_assembly.RAST.CDS.1175))

358. dTDP 4 amino 4 6 dideoxy D galactose 2 oxoglutarate aminotransferase
   2 Oxoglutarate + dTDP 4 amino 4 6 dideoxy D galactose ⇌ L Glutamate + dTDP 4 oxo 6 deoxy D glucose  (cytosol_0)
   Note: PROTEIN_ASSOCIATION:(3B05.fsa_assembly.RAST.CDS.685 or 3B05.fsa_assembly.RAST.CDS.684)

359. glutamate racemase
   L Glutamate ⇌ D Glutamate  (cytosol_0)
   Note: PROTEIN_ASSOCIATION:3B05.fsa_assembly.RAST.CDS.1054

360. UDP N acetylmuramoyl L alanine D glutamate ligaseADP forming
   ATP + D Glutamate + UDP N acetylmuramoyl L alanine → H plus + ADP + Phosphate + UDP N acetylmuramoyl L alanyl D glutamate  (cytosol_0)
   Note: PROTEIN_ASSOCIATION:3B05.fsa_assembly.RAST.CDS.106

361. 5 Methylcytosine aminohydrolase
   H plus + H2O + 5 Methylcytosine → NH3 + Thymine  (cytosol_0)
   Note: PROTEIN_ASSOCIATION:3B05.fsa_assembly.RAST.CDS.2050

362. Lysophospholipase L2 2 acylglycerophosphoglycerol n C18 1
   H2O + 2 Acyl sn glycero 3 phosphoglycerol octadec 11 enoyl ⇌ H plus + octadecenoate + Glycerophosphoglycerol  (cytosol_0)
   Note: PROTEIN_ASSOCIATION:3B05.fsa_assembly.RAST.CDS.633

363. glycerol 3 phosphate acyltransferase C18 1
   2 H plus + Glycerol 3 phosphate + Octadecenoyl ACP → ACP + 1 octadec 11 enoyl sn glycerol 3 phosphate  (cytosol_0)
   Note: PROTEIN_ASSOCIATION:3B05.fsa_assembly.RAST.CDS.3172

364. 3 oxo glutaryl acp methyl ester synthase
   Malonyl acyl carrierprotein + Malonyl acp methyl ester ⇌ CO2 + ACP + 3 Ketoglutaryl ACP methyl ester  (cytosol_0)
   Note: PROTEIN_ASSOCIATION:(3B05.fsa_assembly.RAST.CDS.1949 or (3B05.fsa_assembly.RAST.CDS.2277 or 3B05.fsa_assembly.RAST.CDS.486))

365. octanoyl GcvH transferase
   Octanoyl ACP + Gcv H ⇌ H plus + ACP + Octanoylated Gcv H  (cytosol_0)
   Note: PROTEIN_ASSOCIATION:3B05.fsa_assembly.RAST.CDS.744

366. 2 5 Diamino 6 hydroxy 4 5 phosphoribosylamino pyrimidine 2 aminohydrolase
   H plus + H2O + 2 5 Diamino 6 5 phosphoribosylamino 4 pyrimidineone → NH3 + 5 Amino 6 5 phosphoribosylaminouracil  (cytosol_0)
   Note: PROTEIN_ASSOCIATION:3B05.fsa_assembly.RAST.CDS.587

367. 5 amino 6 5 phosphoribitylaminouracil NADP plus 1 oxidoreductase
   NADP + 5 Amino 6 5 phosphoribitylaminouracil ⇌ H plus + NADPH + 5 Amino 6 5 phosphoribosylaminouracil  (cytosol_0)
   Note: PROTEIN_ASSOCIATION:3B05.fsa_assembly.RAST.CDS.587

368. ATP 4 amino 2 methyl 5 phosphomethylpyrimidine phosphotransferase
   H plus + ATP + 4 Amino 5 phosphomethyl 2 methylpyrimidine → ADP + 4 Amino 2 methyl 5 diphosphomethylpyrimidine  (cytosol_0)
   Note: PROTEIN_ASSOCIATION:3B05.fsa_assembly.RAST.CDS.3420

369. 2 methyl 4 amino 5 hydroxymethylpyrimidine diphosphate 4 methyl 5 2 phosphoethyl thiazole 2 methyl 4 aminopyridine 5 methenyltransferase
   4 Methyl 5 2 phosphoethyl thiazole + 4 Amino 2 methyl 5 diphosphomethylpyrimidine → PPi + Thiamine phosphate  (cytosol_0)
   Note: PROTEIN_ASSOCIATION:3B05.fsa_assembly.RAST.CDS.1465

370. ATP thiamin phosphate phosphotransferase
   H plus + ATP + Thiamine phosphate → ADP + TPP  (cytosol_0)
   Note: PROTEIN_ASSOCIATION:(3B05.fsa_assembly.RAST.CDS.2710 or 3B05.fsa_assembly.RAST.CDS.583)

371. thiamin phosphate synthase
   2 H plus + 4 Amino 2 methyl 5 diphosphomethylpyrimidine + 2 2R 5Z 2 Carboxy 4 methylthiazol 52H ylideneethyl phosphate → PPi + CO2 + Thiamine phosphate  (cytosol_0)
   Note: PROTEIN_ASSOCIATION:3B05.fsa_assembly.RAST.CDS.1465

372. thiamine phosphate diphosphorylase
   2 H plus + 4 Amino 2 methyl 5 diphosphomethylpyrimidine + 2 2 Carboxy 4 methylthiazol 5 ylethyl phosphate → PPi + CO2 + Thiamine phosphate  (cytosol_0)
   Note: PROTEIN_ASSOCIATION:3B05.fsa_assembly.RAST.CDS.1465

373. Lysophospholipase L1 2 acylglycerophosphoglycerol n C16 0 periplasm
   H2O + 1 Acyl sn glycero 3 phosphoglycerol hexadecanoyl ⇌ H plus + Glycerophosphoglycerol + Palmitate  (cytosol_0)
   Note: PROTEIN_ASSOCIATION:3B05.fsa_assembly.RAST.CDS.633

374. CTP aminohydrolase
   H plus + H2O + CTP → NH3 + UTP  (cytosol_0)
   Note: PROTEIN_ASSOCIATION:3B05.fsa_assembly.RAST.CDS.2635

375. UTP alpha D glucose 1 phosphate uridylyltransferase
   UTP + Glucose 1 phosphate → PPi + UDP glucose  (cytosol_0)
   Note: PROTEIN_ASSOCIATION:3B05.fsa_assembly.RAST.CDS.137

376. UDP glucose 4 epimerase
   UDP glucose ⇌ UDP galactose  (cytosol_0)
   Note: PROTEIN_ASSOCIATION:3B05.fsa_assembly.RAST.CDS.141

377. glucosyltransferase II LPS core synthesis
   UDP glucose + galactosyl glucosyl inner core oligosaccharide lipid A → UDP + glucosyl galactosyl glucosyl inner core oligosaccharide lipid A  (cytosol_0)
   Note: PROTEIN_ASSOCIATION:Unknown

378. glucosyltransferase III LPS core synthesis
   UDP glucose + glucosyl galactosyl glucosyl inner core oligosaccharide lipid A → UDP + glucosyl glucosyl galactosyl glucosyl inner core oligosaccharide lipid A  (cytosol_0)
   Note: PROTEIN_ASSOCIATION:Unknown

379. heptosyltransferase IV LPS core synthesis
   ADP L glycero D manno heptose + glucosyl glucosyl galactosyl glucosyl inner core oligosaccharide lipid A → ADP + core oligosaccharide lipid A  (cytosol_0)
   Note: PROTEIN_ASSOCIATION:Unknown

380. glucosyltransferase I LPS core synthesis
   UDP glucose + inner core oligosaccharide lipid A → 4 H plus + UDP + glucosyl inner core oligosaccharide lipid A  (cytosol_0)
   Note: PROTEIN_ASSOCIATION:Unknown

381. ATP cobinamide Cobeta adenosyltransferase
   H plus + ATP + Cobinamide → Triphosphate + Adenosyl cobinamide  (cytosol_0)
   Note: PROTEIN_ASSOCIATION:(3B05.fsa_assembly.RAST.CDS.2135 or 3B05.fsa_assembly.RAST.CDS.3022 or 3B05.fsa_assembly.RAST.CDS.2135)

382. R05221
   ATP + Adenosyl cobinamide → H plus + ADP + Adenosyl cobinamide phosphate  (cytosol_0)
   Note: PROTEIN_ASSOCIATION:3B05.fsa_assembly.RAST.CDS.2130

383. Coproporphyrinogen oxygen oxidoreductasedecarboxylating
   2 H plus + O2 + CoproporphyrinogenIII → 2 H2O + 2 CO2 + ProtoporphyrinogenIX  (cytosol_0)
   Note: PROTEIN_ASSOCIATION:3B05.fsa_assembly.RAST.CDS.1650

384. Lysophospholipase L2 2 acylglycerophosphoglycerol n C16 0
   H2O + 2 Acyl sn glycero 3 phosphoglycerol hexadecanoyl ⇌ H plus + Glycerophosphoglycerol + Palmitate  (cytosol_0)
   Note: PROTEIN_ASSOCIATION:3B05.fsa_assembly.RAST.CDS.633

385. R02750
   H plus + ADP + deoxyribose 5 phosphate ⇌ ATP + Thyminose  (cytosol_0)
   Note: PROTEIN_ASSOCIATION:3B05.fsa_assembly.RAST.CDS.1908

386. R05223
   Adenosylcobinamide GDP + alpha Ribazole ⇌ H plus + GMP + Calomide  (cytosol_0)
   Note: PROTEIN_ASSOCIATION:3B05.fsa_assembly.RAST.CDS.2127

387. Lysophospholipase L1 2 acylglycerophosphoethanolamine n C16 0 periplasm
   H2O + 1 Acyl sn glycero 3 phosphoethanolamine hexadecanoyl ⇌ H plus + Glycerophosphoethanolamine + Palmitate  (cytosol_0)
   Note: PROTEIN_ASSOCIATION:3B05.fsa_assembly.RAST.CDS.633

388. 10 methyl trans dodec 2 enoyl ACP NAD plus oxidoreductase A specific
   H plus + NADH + 10 methyl trans dodec 2 enoyl ACP → NAD + 10 methyl dodecanoyl ACP  (cytosol_0)
   Note: PROTEIN_ASSOCIATION:3B05.fsa_assembly.RAST.CDS.1110

389. glycine lipoylprotein oxidoreductase decarboxylating and acceptor aminomethylating
   H plus + Glycine + Lipoylprotein → CO2 + S Aminomethyldihydrolipoylprotein  (cytosol_0)
   Note: PROTEIN_ASSOCIATION:3B05.fsa_assembly.RAST.CDS.2841

390. S aminomethyldihydrolipoylprotein 6S tetrahydrofolate aminomethyltransferase ammonia forming
   Tetrahydrofolate + S Aminomethyldihydrolipoylprotein → NH3 + 5 10 Methylenetetrahydrofolate + Dihydrolipolprotein  (cytosol_0)
   Note: PROTEIN_ASSOCIATION:(3B05.fsa_assembly.RAST.CDS.1788 and 3B05.fsa_assembly.RAST.CDS.1789)

391. 5 10 Methylenetetrahydrofolate glycine hydroxymethyltransferase
   Glycine + H2O + 5 10 Methylenetetrahydrofolate ⇌ L Serine + Tetrahydrofolate  (cytosol_0)
   Note: PROTEIN_ASSOCIATION:3B05.fsa_assembly.RAST.CDS.589

392. acetyl CoA L serine O acetyltransferase
   Acetyl CoA + L Serine → CoA + O Acetyl L serine  (cytosol_0)
   Note: PROTEIN_ASSOCIATION:3B05.fsa_assembly.RAST.CDS.796

393. O3 acetyl L serine thiosulfate 2 amino 2 carboxyethyltransferase reducing L cysteine forming
   O Acetyl L serine + H2S2O3 + trdrd → H plus + L Cysteine + Acetate + Sulfite + trdox  (cytosol_0)
   Note: PROTEIN_ASSOCIATION:3B05.fsa_assembly.RAST.CDS.63

394. Acetate CoA ligase AMP forming
   ATP + CoA + Acetate → PPi + H plus + Acetyl CoA + AMP  (cytosol_0)
   Note: PROTEIN_ASSOCIATION:(3B05.fsa_assembly.RAST.CDS.3067 or 3B05.fsa_assembly.RAST.CDS.393)

395. acetyl CoA phosphate acetyltransferase
   Phosphate + Acetyl CoA → CoA + Acetylphosphate  (cytosol_0)
   Note: PROTEIN_ASSOCIATION:3B05.fsa_assembly.RAST.CDS.3220

396. ATP acetate phosphotransferase
   ADP + Acetylphosphate → ATP + Acetate  (cytosol_0)
   Note: PROTEIN_ASSOCIATION:3B05.fsa_assembly.RAST.CDS.3221

397. N2 Acetyl L ornithine amidohydrolase
   H2O + N Acetylornithine ⇌ Ornithine + Acetate  (cytosol_0)
   Note: PROTEIN_ASSOCIATION:3B05.fsa_assembly.RAST.CDS.697

398. UDP 3 O 3R 3 hydroxymyristoyl N acetylglucosamine amidohydrolase
   H2O + UDP 3 O beta hydroxymyristoyl N acetylglucosamine ⇌ Acetate + UDP 3 O beta hydroxymyristoyl D glucosamine  (cytosol_0)
   Note: PROTEIN_ASSOCIATION:3B05.fsa_assembly.RAST.CDS.98

399. O3 Acetyl L serine acetate lyase adding hydrogen sulfide
   O Acetyl L serine + H2S2O3 ⇌ H plus + Acetate + S sulfocysteine  (cytosol_0)
   Note: PROTEIN_ASSOCIATION:3B05.fsa_assembly.RAST.CDS.3239

400. N acetyl L citrulline amidohydrolase
   H2O + N Acetyl L citrulline ⇌ Acetate + Citrulline  (cytosol_0)
   Note: PROTEIN_ASSOCIATION:3B05.fsa_assembly.RAST.CDS.697

401. L Citrulline L aspartate ligase AMP forming
   ATP + L Aspartate + Citrulline → PPi + 2 H plus + AMP + L Argininosuccinate  (cytosol_0)
   Note: PROTEIN_ASSOCIATION:3B05.fsa_assembly.RAST.CDS.2969

402. isotetradecanoyl phosphatidylserine decarboxylase
   2 H plus + Diisotetradecanoylphosphatidylserine → CO2 + Diisotetradecanoylphosphatidylethanolamine  (cytosol_0)
   Note: PROTEIN_ASSOCIATION:3B05.fsa_assembly.RAST.CDS.1015

403. R01652
   H plus + 2 isopropyl 3 oxosuccinate → CO2 + 4MOP  (cytosol_0)
   Note: PROTEIN_ASSOCIATION:Unknown

404. 1 5 Phosphoribosyl 5 amino 4 N succinocarboxamide imidazole AMP lyase
   SAICAR ⇌ H plus + Fumarate + AICAR  (cytosol_0)
   Note: PROTEIN_ASSOCIATION:3B05.fsa_assembly.RAST.CDS.2087

405. 1 octadecanoyl sn glycerol 3 phosphate O acyltransferase n C18 0
   2 H plus + Octadecanoyl ACP + 1 octadecanoyl sn glycerol 3 phosphate → ACP + 1 2 dioctadecanoyl sn glycerol 3 phosphate  (cytosol_0)
   Note: PROTEIN_ASSOCIATION:3B05.fsa_assembly.RAST.CDS.1950

406. Lysophospholipase L1 2 acylglycerophosphoglycerol n C12 0 periplasm
   H2O + 1 Acyl sn glycero 3 phosphoglycerol dodecanoyl ⇌ H plus + ddca + Glycerophosphoglycerol  (cytosol_0)
   Note: PROTEIN_ASSOCIATION:3B05.fsa_assembly.RAST.CDS.633

407. 1 hexadec 7 enoyl sn glycerol 3 phosphate O acyltransferase n C16 1
   H plus + Hexadecenoyl ACP + 1 hexadec 9 enoyl sn glycerol 3 phosphate → ACP + 1 2 dihexadec 9 enoyl sn glycerol 3 phosphate  (cytosol_0)
   Note: PROTEIN_ASSOCIATION:3B05.fsa_assembly.RAST.CDS.1950

408. CDP diacylglycerol synthetase n C16 1
   CTP + 1 2 dihexadec 9 enoyl sn glycerol 3 phosphate → PPi + H plus + CDP 1 2 dihexadec 9 enoylglycerol  (cytosol_0)
   Note: PROTEIN_ASSOCIATION:3B05.fsa_assembly.RAST.CDS.472

409. Lysophospholipase L2 2 acylglycerophosphotidate n C14 0
   H2O + 2 tetradecanoyl sn glycerol 3 phosphate ⇌ 2 H plus + Glycerol 3 phosphate + Myristic acid  (cytosol_0)
   Note: PROTEIN_ASSOCIATION:3B05.fsa_assembly.RAST.CDS.633

410. 3 Hydroxybutanoate NAD plus oxidoreductase
   NAD + R 3 Hydroxybutanoate ⇌ H plus + NADH + Acetoacetate  (cytosol_0)
   Note: PROTEIN_ASSOCIATION:3B05.fsa_assembly.RAST.CDS.821

411. ATP dUMP phosphotransferase
   H plus + ATP + dUMP ⇌ ADP + dUDP  (cytosol_0)
   Note: PROTEIN_ASSOCIATION:3B05.fsa_assembly.RAST.CDS.2274

412. ribonucleoside diphosphate reductase UDP glutaredoxin
   UDP + glutaredoxin reduced ⇌ H2O + glutaredoxin oxidized + dUDP  (cytosol_0)
   Note: PROTEIN_ASSOCIATION:3B05.fsa_assembly.RAST.CDS.2876

413. Hg NADP plus oxidoreductase
   NADP + Hg ⇌ H plus + NADPH + Hg2 plus  (cytosol_0)
   Note: PROTEIN_ASSOCIATION:3B05.fsa_assembly.RAST.CDS.2847

414. malonate carboxy lyase biotin independentbiotin dependent
   H plus + Malonate → CO2 + Acetate  (cytosol_0)
   Note: PROTEIN_ASSOCIATION:(3B05.fsa_assembly.RAST.CDS.2027 or 3B05.fsa_assembly.RAST.CDS.2030 or 3B05.fsa_assembly.RAST.CDS.2032 or 3B05.fsa_assembly.RAST.CDS.2029 or 3B05.fsa_assembly.RAST.CDS.2031)

415. FeII oxygen oxidoreductase
   4 H plus + O2 + 4 Fe2 plus → 2 H2O + 4 fe3  (cytosol_0)
   Note: PROTEIN_ASSOCIATION:(3B05.fsa_assembly.RAST.CDS.1081 or 3B05.fsa_assembly.RAST.CDS.1080)

416. FeIII reduction
   FADH2 + 2 fe3 → 3 H plus + FAD + 2 Fe2 plus  (cytosol_0)
   Note: PROTEIN_ASSOCIATION:Unknown

417. 9 methyl trans dec 2 enoyl ACP NAD plus oxidoreductase A specific
   H plus + NADH + 9 methyl trans dec 2 enoyl ACP → NAD + 9 methyl decanoyl ACP  (cytosol_0)
   Note: PROTEIN_ASSOCIATION:3B05.fsa_assembly.RAST.CDS.1110

418. Glycerophosphodiester phosphodiesterase Glycerophosphoserine
   H2O + Glycerophosphoserine ⇌ H plus + L Serine + Glycerol 3 phosphate  (cytosol_0)
   Note: PROTEIN_ASSOCIATION:(3B05.fsa_assembly.RAST.CDS.501 or 3B05.fsa_assembly.RAST.CDS.2855)

419. isohexadecanoyl CDPdiacylglycerol serine O phosphatidyltransferase
   L Serine + CDP 1 2 diisohexadecanoylglycerol → 2 H plus + CMP + Diisohexadecanoylphosphatidylserine  (cytosol_0)
   Note: PROTEIN_ASSOCIATION:3B05.fsa_assembly.RAST.CDS.1900

420. glycerol 3 phosphate acyltransferase C14 1
   2 H plus + Glycerol 3 phosphate + Tetradecenoyl ACP → ACP + 1 tetradec 7 enoyl sn glycerol 3 phosphate  (cytosol_0)
   Note: PROTEIN_ASSOCIATION:(3B05.fsa_assembly.RAST.CDS.3172 or 3B05.fsa_assembly.RAST.CDS.2278)

421. Lysophospholipase L1 2 acylglycerophosphotidate n C14 1 periplasm
   H2O + 1 tetradec 7 enoyl sn glycerol 3 phosphate → 2 H plus + Glycerol 3 phosphate + tetradecenoate  (cytosol_0)
   Note: PROTEIN_ASSOCIATION:3B05.fsa_assembly.RAST.CDS.633

422. 4 methyl trans pent 2 enoyl ACP NAD plus oxidoreductase A specific
   H plus + NADH + 4 methyl trans pent 2 enoyl ACP → NAD + 4 methyl pentanoyl ACP  (cytosol_0)
   Note: PROTEIN_ASSOCIATION:3B05.fsa_assembly.RAST.CDS.1110

423. 3 octaprenyl 4 hydroxybenzoate carboxy lyase
   H plus + 3 Octaprenyl 4 hydroxybenzoate → CO2 + 2 Octaprenylphenol  (cytosol_0)
   Note: PROTEIN_ASSOCIATION:3B05.fsa_assembly.RAST.CDS.1599

424. R04987
   H plus + NADPH + O2 + 2 Octaprenylphenol → H2O + NADP + 2 Octaprenyl 6 hydroxyphenol  (cytosol_0)
   Note: PROTEIN_ASSOCIATION:3B05.fsa_assembly.RAST.CDS.1787

425. UDP N acetyl D glucosamine NAD plus 6 oxidoreductase
   UDP N acetylglucosamine + H2O + 2 NAD ⇌ 3 H plus + 2 NADH + UDP N acetyl D glucosaminouronate  (cytosol_0)
   Note: PROTEIN_ASSOCIATION:3B05.fsa_assembly.RAST.CDS.258

426. 12 methyl trans tridec 2 enoyl ACP NAD plus oxidoreductase A specific
   H plus + NADH + 12 methyl trans tridec 2 enoyl ACP → NAD + 12 methyl tridecanoyl ACP  (cytosol_0)
   Note: PROTEIN_ASSOCIATION:3B05.fsa_assembly.RAST.CDS.1110

427. 4 Carboxymuconolactone carboxy lyase
   H plus + 4 Carboxymuconolactone → CO2 + 3 oxoadipate enol lactone  (cytosol_0)
   Note: PROTEIN_ASSOCIATION:(3B05.fsa_assembly.RAST.CDS.2978 or 3B05.fsa_assembly.RAST.CDS.2687 or 3B05.fsa_assembly.RAST.CDS.2207)

428. 5 oxo 2 5 dihydrofuran 2 acetate delta3 delat2 isomerase
   Muconolactone ⇌ 3 oxoadipate enol lactone  (cytosol_0)
   Note: PROTEIN_ASSOCIATION:3B05.fsa_assembly.RAST.CDS.2046

429. IMP NAD plus oxidoreductase
   IMP + H2O + NAD ⇌ H plus + NADH + XMP  (cytosol_0)
   Note: PROTEIN_ASSOCIATION:3B05.fsa_assembly.RAST.CDS.203

430. 2 Carboxy 2 5 dihydro 5 oxofuran 2 acetate lyase decyclizing
   4 Carboxymuconolactone ⇌ H plus + 3 Carboxy cis cis muconate  (cytosol_0)
   Note: PROTEIN_ASSOCIATION:3B05.fsa_assembly.RAST.CDS.2694

431. 1 Deoxy D xylulose 5 phosphate pyruvate lyase carboxylating
   H plus + Pyruvate + Glyceraldehyde3 phosphate → CO2 + 1 deoxy D xylulose5 phosphate  (cytosol_0)
   Note: PROTEIN_ASSOCIATION:3B05.fsa_assembly.RAST.CDS.579

432. pyridoxine 5 phosphate synthase
   1 deoxy D xylulose5 phosphate + 3 Amino 2 oxopropyl phosphate → H plus + Phosphate + 2 H2O + Pyridoxine phosphate  (cytosol_0)
   Note: PROTEIN_ASSOCIATION:3B05.fsa_assembly.RAST.CDS.3247

433. 3 Phospho D glycerate NAD plus 2 oxidoreductase
   NAD + 3 Phosphoglycerate ⇌ H plus + NADH + 3 Phosphonooxypyruvate  (cytosol_0)
   Note: PROTEIN_ASSOCIATION:(3B05.fsa_assembly.RAST.CDS.1483 or 3B05.fsa_assembly.RAST.CDS.632 or 3B05.fsa_assembly.RAST.CDS.1235 or 3B05.fsa_assembly.RAST.CDS.3443 or 3B05.fsa_assembly.RAST.CDS.3106)

434. anteisoheptadecanoyl phosphatidylserine decarboxylase
   2 H plus + Dianteisoheptadecanoylphosphatidylserine → CO2 + Dianteisoheptadecanoylphosphatidylethanolamine  (cytosol_0)
   Note: PROTEIN_ASSOCIATION:3B05.fsa_assembly.RAST.CDS.1015

435. CMP 3 deoxy D manno oct 2 ulosonate KDO lipid IVA 3 deoxy D manno oct 2 ulosonate transferase
   CMP KDO + KDO lipid IVA ⇌ H plus + CMP + kdo2 lipid iva  (cytosol_0)
   Note: PROTEIN_ASSOCIATION:3B05.fsa_assembly.RAST.CDS.678

436. Lysophospholipase L1 2 acylglycerophosphoethanolamine n C18 0 periplasm
   H plus + H2O + L 2 Lysophosphatidylethanolamine → Glycerophosphoethanolamine + ocdca  (cytosol_0)
   Note: PROTEIN_ASSOCIATION:3B05.fsa_assembly.RAST.CDS.633

437. sn Glycero 3 phosphoethanolamine glycerophosphohydrolase
   H2O + Glycerophosphoethanolamine → H plus + Glycerol 3 phosphate + Aminoethanol  (cytosol_0)
   Note: PROTEIN_ASSOCIATION:(3B05.fsa_assembly.RAST.CDS.501 or 3B05.fsa_assembly.RAST.CDS.2855)

438. Hexadecanoyl acyl carrier protein malonyl CoA C acyltransferasedecarboxylating oxoacyl and enoyl reducing
   H plus + NADH + 2E Hexadecenoyl acp → NAD + hexadecanoyl acp  (cytosol_0)
   Note: PROTEIN_ASSOCIATION:(3B05.fsa_assembly.RAST.CDS.1110 or 3B05.fsa_assembly.RAST.CDS.2155)

439. 3 Oxooctodecanoyl ACP malonyl acyl carrier protein C acyltransferase decarboxylating
   Malonyl acyl carrierprotein + hexadecanoyl acp → CO2 + ACP + 3 Oxooctodecanoyl ACP  (cytosol_0)
   Note: PROTEIN_ASSOCIATION:(3B05.fsa_assembly.RAST.CDS.1949 or (3B05.fsa_assembly.RAST.CDS.486 or 3B05.fsa_assembly.RAST.CDS.2277))

440. Tetradecanoyl acyl carrier protein malonyl CoA C acyltransferasedecarboxylating oxoacyl and enoyl reducing
   2 H plus + NADH + 2E Tetradecenoyl acp → NAD + Myristoyl ACP  (cytosol_0)
   Note: PROTEIN_ASSOCIATION:(3B05.fsa_assembly.RAST.CDS.1110 or 3B05.fsa_assembly.RAST.CDS.2155)

441. glycerol 3 phosphate acyltransferase C14 0
   Myristoyl ACP + Glycerol 3 phosphate → ACP + 1 tetradecanoyl sn glycerol 3 phosphate  (cytosol_0)
   Note: PROTEIN_ASSOCIATION:3B05.fsa_assembly.RAST.CDS.3172

442. Lysophospholipase L1 2 acylglycerophosphotidate n C14 0 periplasm
   H2O + 1 tetradecanoyl sn glycerol 3 phosphate ⇌ H plus + Glycerol 3 phosphate + Myristic acid  (cytosol_0)
   Note: PROTEIN_ASSOCIATION:3B05.fsa_assembly.RAST.CDS.633

443. Lysophospholipase L1 2 acylglycerophosphoethanolamine n C14 1 periplasm
   H2O + 1 Acyl sn glycero 3 phosphoethanolamine tetradec 7 enoyl ⇌ H plus + Glycerophosphoethanolamine + tetradecenoate  (cytosol_0)
   Note: PROTEIN_ASSOCIATION:3B05.fsa_assembly.RAST.CDS.633

444. Pantoate NADP plus 2 oxidoreductase
   NADP + Pantoate ⇌ H plus + NADPH + 2 Dehydropantoate  (cytosol_0)
   Note: PROTEIN_ASSOCIATION:3B05.fsa_assembly.RAST.CDS.3021

445. 14 methyl trans hexa dec 2 enoyl ACP NAD plus oxidoreductase A specific
   H plus + NADH + 14 methyl trans hexa dec 2 enoyl ACP → NAD + 14 methyl hexa decanoyl ACP  (cytosol_0)
   Note: PROTEIN_ASSOCIATION:3B05.fsa_assembly.RAST.CDS.1110

446. Nicotinate nucleotide dimethylbenzimidazole phospho D ribosyltransferase
   Nicotinate ribonucleotide + Dimethylbenzimidazole ⇌ H plus + Niacin + alpha Ribazole 5 phosphate  (cytosol_0)
   Note: PROTEIN_ASSOCIATION:3B05.fsa_assembly.RAST.CDS.2129

447. S Adenosyl L methionine uroporphyrin III C methyltransferase
   2 H plus + Siroheme ⇌ Sirohydrochlorin + Fe2 plus  (cytosol_0)
   Note: PROTEIN_ASSOCIATION:3B05.fsa_assembly.RAST.CDS.25

448. Fe2 plus NAD plus oxidoreductase
   H plus + NAD + 2 Fe2 plus → NADH + 2 fe3  (cytosol_0)
   Note: PROTEIN_ASSOCIATION:Unknown

449. D Mannitol NAD plus 2 oxidoreductase
   NAD + D Mannitol ⇌ H plus + NADH + D Fructose  (cytosol_0)
   Note: PROTEIN_ASSOCIATION:3B05.fsa_assembly.RAST.CDS.49

450. Phosphatidylserine decarboxylase n C14 1
   2 H plus + phosphatidylserine ditetradec 7 enoyl → CO2 + phosphatidylethanolamine ditetradec 7 enoyl  (cytosol_0)
   Note: PROTEIN_ASSOCIATION:3B05.fsa_assembly.RAST.CDS.1015

451. dTDP 6 deoxy L mannose NADP plus 4 oxidoreductase
   NADP + dTDP rhamnose ⇌ H plus + NADPH + dTDP 4 oxo L rhamnose  (cytosol_0)
   Note: PROTEIN_ASSOCIATION:3B05.fsa_assembly.RAST.CDS.1956

452. glycerol 3 phosphate acyltransferase C16 1
   2 H plus + Glycerol 3 phosphate + Hexadecenoyl ACP → ACP + 1 hexadec 9 enoyl sn glycerol 3 phosphate  (cytosol_0)
   Note: PROTEIN_ASSOCIATION:3B05.fsa_assembly.RAST.CDS.3172

453. Lysophospholipase L1 2 acylglycerophosphotidate n C16 1 periplasm
   H2O + 1 hexadec 9 enoyl sn glycerol 3 phosphate ⇌ 2 H plus + hexadecenoate + Glycerol 3 phosphate  (cytosol_0)
   Note: PROTEIN_ASSOCIATION:3B05.fsa_assembly.RAST.CDS.633

454. Lysophospholipase L1 2 acylglycerophosphoglycerol n C14 0 periplasm
   H2O + 1 Acyl sn glycero 3 phosphoglycerol tetradecanoyl ⇌ H plus + Glycerophosphoglycerol + Myristic acid  (cytosol_0)
   Note: PROTEIN_ASSOCIATION:3B05.fsa_assembly.RAST.CDS.633

455. dihydrofolate NADP plus oxidoreductase
   NADP + Dihydrofolate ⇌ H plus + NADPH + Folate  (cytosol_0)
   Note: PROTEIN_ASSOCIATION:(3B05.fsa_assembly.RAST.CDS.3298 or 3B05.fsa_assembly.RAST.CDS.1585)

456. 2 3 Dihydroxy 3 methylbutanoate NADP plus oxidoreductase isomerizing
   NADP + 2 3 Dihydroxy isovalerate ⇌ H plus + NADPH + 2 Oxo 3 hydroxyisovalerate  (cytosol_0)
   Note: PROTEIN_ASSOCIATION:3B05.fsa_assembly.RAST.CDS.3100

457. N2 succinyl L arginine iminohydrolase decarboxylating
   2 H plus + 2 H2O + N2 Succinyl L arginine → CO2 + N2 Succinyl L ornithine + 2 NH3  (cytosol_0)
   Note: PROTEIN_ASSOCIATION:3B05.fsa_assembly.RAST.CDS.3152

458. 4 methyl trans hex 2 enoyl ACP NAD plus oxidoreductase A specific
   H plus + NADH + 4 methyl trans hex 2 enoyl ACP → NAD + 4 methyl hexanoyl ACP  (cytosol_0)
   Note: PROTEIN_ASSOCIATION:3B05.fsa_assembly.RAST.CDS.1110

459. methionyl aminopeptidase
   H plus + H2O + met L ala L ⇌ L Alanine + L Methionine  (cytosol_0)
   Note: PROTEIN_ASSOCIATION:(3B05.fsa_assembly.RAST.CDS.478 or 3B05.fsa_assembly.RAST.CDS.997 or 3B05.fsa_assembly.RAST.CDS.3320)

460. RXN0 6975c
   H2O + ala L asp L ⇌ L Aspartate + L Alanine  (cytosol_0)
   Note: PROTEIN_ASSOCIATION:(3B05.fsa_assembly.RAST.CDS.478 or 3B05.fsa_assembly.RAST.CDS.997 or 3B05.fsa_assembly.RAST.CDS.3320)

461. alanine racemase
   L Alanine ⇌ D Alanine  (cytosol_0)
   Note: PROTEIN_ASSOCIATION:3B05.fsa_assembly.RAST.CDS.3288

462. murein D D carboxypeptidase murein5p4p periplasm
   H2O + two linked disacharide pentapeptide and tetrapeptide murein units uncrosslinked middle of chain ⇌ two linked disacharide tetrapeptide murein units uncrosslinked middle of chain + D Alanine  (cytosol_0)
   Note: PROTEIN_ASSOCIATION:(3B05.fsa_assembly.RAST.CDS.250 or 3B05.fsa_assembly.RAST.CDS.2354 or 3B05.fsa_assembly.RAST.CDS.747)

463. D alanine D alanine ligase ADP forming
   ATP + 2 D Alanine → H plus + ADP + Phosphate + Ala  (cytosol_0)
   Note: PROTEIN_ASSOCIATION:3B05.fsa_assembly.RAST.CDS.102

464. Cyanate C N lyase
   H plus + H2CO3 + Cyanate ⇌ CO2 + Carbamate  (cytosol_0)
   Note: PROTEIN_ASSOCIATION:3B05.fsa_assembly.RAST.CDS.1576

465. glycerol 3 phosphate acyltransferase C16 0
   2 H plus + Glycerol 3 phosphate + Palmitoyl ACP → ACP + 1 hexadecanoyl sn glycerol 3 phosphate  (cytosol_0)
   Note: PROTEIN_ASSOCIATION:(3B05.fsa_assembly.RAST.CDS.3172 or 3B05.fsa_assembly.RAST.CDS.2278)

466. palmitoyl 1 acylglycerol 3 phosphate O acyltransferase
   1 hexadecanoyl sn glycerol 3 phosphate + Palmitoyl CoA → CoA + 1 2 dihexadecanoyl sn glycerol 3 phosphate  (cytosol_0)
   Note: PROTEIN_ASSOCIATION:3B05.fsa_assembly.RAST.CDS.1950

467. CDP diacylglycerol synthetase n C16 0
   CTP + 1 2 dihexadecanoyl sn glycerol 3 phosphate → PPi + H plus + CDP 1 2 dihexadecanoylglycerol  (cytosol_0)
   Note: PROTEIN_ASSOCIATION:3B05.fsa_assembly.RAST.CDS.472

468. 8 methyl trans non 2 enoyl ACP NAD plus oxidoreductase A specific
   H plus + NADH + 8 methyl trans non 2 enoyl ACP → NAD + 8 methyl nonanoyl ACP  (cytosol_0)
   Note: PROTEIN_ASSOCIATION:3B05.fsa_assembly.RAST.CDS.1110

469. Phosphatidylserine decarboxylase n C18 1
   2 H plus + phosphatidylserine dioctadec 11 enoyl → CO2 + phosphatidylethanolamine dioctadec 11 enoyl  (cytosol_0)
   Note: PROTEIN_ASSOCIATION:3B05.fsa_assembly.RAST.CDS.1015

470. Guanine aminohydrolase
   H plus + H2O + Guanine → NH3 + XAN  (cytosol_0)
   Note: PROTEIN_ASSOCIATION:(3B05.fsa_assembly.RAST.CDS.238 or 3B05.fsa_assembly.RAST.CDS.2300 or 3B05.fsa_assembly.RAST.CDS.1719)

471. xanthine NAD plus oxidoreductase
   H2O + NAD + XAN → H plus + NADH + Urate  (cytosol_0)
   Note: PROTEIN_ASSOCIATION:(3B05.fsa_assembly.RAST.CDS.2298 and 3B05.fsa_assembly.RAST.CDS.2297 and 3B05.fsa_assembly.RAST.CDS.2297)

472. Uroporphyrinogen III carboxy lyase
   4 H plus + UroporphyrinogenIII → 4 CO2 + CoproporphyrinogenIII  (cytosol_0)
   Note: PROTEIN_ASSOCIATION:3B05.fsa_assembly.RAST.CDS.594

473. coproporphyrinogen III S adenosyl L methionine oxidoreductasedecarboxylating
   2 S Adenosyl L methionine + CoproporphyrinogenIII → 2 CO2 + 2 L Methionine + ProtoporphyrinogenIX + 2 5 Deoxyadenosine  (cytosol_0)
   Note: PROTEIN_ASSOCIATION:3B05.fsa_assembly.RAST.CDS.2341

474. L methionine oxidized thioredoxin S oxidoreductase
   H2O + trdox + L Methionine ⇌ trdrd + L Methionine S oxide  (cytosol_0)
   Note: PROTEIN_ASSOCIATION:(3B05.fsa_assembly.RAST.CDS.2560 or 3B05.fsa_assembly.RAST.CDS.2772)

475. O acetyl L homoserine acetate lyase L homocysteine forming
   H2S2O3 + trdrd + O Acetyl L homoserine → H plus + Homocysteine + Acetate + Sulfite + trdox  (cytosol_0)
   Note: PROTEIN_ASSOCIATION:(3B05.fsa_assembly.RAST.CDS.1477 or 3B05.fsa_assembly.RAST.CDS.2235)

476. Succinyl CoA acetyl CoA C acyltransferase
   5 H plus + Acetyl CoA + Succinyl CoA → CoA + 3 Oxoadipyl CoA  (cytosol_0)
   Note: PROTEIN_ASSOCIATION:3B05.fsa_assembly.RAST.CDS.2693

477. Lysophospholipase L2 2 acylglycerophosphoethanolamine n C16 1
   H2O + 2 Acyl sn glycero 3 phosphoethanolamine hexadec 9 enoyl ⇌ H plus + Glycerophosphoethanolamine + hexadecenoate  (cytosol_0)
   Note: PROTEIN_ASSOCIATION:3B05.fsa_assembly.RAST.CDS.633

478. Hexanoyl acyl carrier protein malonyl CoA C acyltransferasedecarboxylating oxoacyl and enoyl reducing
   H plus + NADH + 2E Hexenoyl acp → NAD + Hexanoyl ACP  (cytosol_0)
   Note: PROTEIN_ASSOCIATION:(3B05.fsa_assembly.RAST.CDS.1110 or 3B05.fsa_assembly.RAST.CDS.2155)

479. 3 aminopropanal NAD plus oxidoreductase
   2 H plus + NADH + beta Alanine ⇌ H2O + NAD + 3 Aminopropanal  (cytosol_0)
   Note: PROTEIN_ASSOCIATION:(3B05.fsa_assembly.RAST.CDS.1358 or 3B05.fsa_assembly.RAST.CDS.447)

480. L Proline NAD plus 5 oxidoreductase
   NAD + L Proline ⇌ 2 H plus + NADH + 1 Pyrroline 5 carboxylate  (cytosol_0)
   Note: PROTEIN_ASSOCIATION:3B05.fsa_assembly.RAST.CDS.664

481. Ribitol NAD plus 2 oxidoreductase
   NAD + Ribitol ⇌ H plus + NADH + D Ribulose  (cytosol_0)
   Note: PROTEIN_ASSOCIATION:3B05.fsa_assembly.RAST.CDS.2013

482. 10 Formyltetrahydrofolate 5 phosphoribosylglycinamide formyltransferase
   10 Formyltetrahydrofolate + GAR ⇌ H plus + Tetrahydrofolate + N Formyl GAR  (cytosol_0)
   Note: PROTEIN_ASSOCIATION:3B05.fsa_assembly.RAST.CDS.3471

483. isoheptadecanoyl phosphatidylserine decarboxylase
   2 H plus + Diisoheptadecanoylphosphatidylserine → CO2 + Diisoheptadecanoylphosphatidylethanolamine  (cytosol_0)
   Note: PROTEIN_ASSOCIATION:3B05.fsa_assembly.RAST.CDS.1015

484. 3 Hydroxytetradecanoly acyl carrier protein UDP N acetyl glucosamine 3 O 3 hydroxytetradecanoyltransferase
   H plus + UDP N acetylglucosamine + HMA → ACP + UDP 3 O beta hydroxymyristoyl N acetylglucosamine  (cytosol_0)
   Note: PROTEIN_ASSOCIATION:(3B05.fsa_assembly.RAST.CDS.466 or 3B05.fsa_assembly.RAST.CDS.2278)

485. Deoxyadenosine aminohydrolase
   H plus + H2O + Deoxyadenosine → NH3 + Deoxyinosine  (cytosol_0)
   Note: PROTEIN_ASSOCIATION:3B05.fsa_assembly.RAST.CDS.1703

486. R08557
   NAD + Choline ⇌ H plus + NADH + Betaine aldehyde  (cytosol_0)
   Note: PROTEIN_ASSOCIATION:(3B05.fsa_assembly.RAST.CDS.1183 or (3B05.fsa_assembly.RAST.CDS.904 or 3B05.fsa_assembly.RAST.CDS.1717 or 3B05.fsa_assembly.RAST.CDS.2157 or 3B05.fsa_assembly.RAST.CDS.932 or 3B05.fsa_assembly.RAST.CDS.2570 or 3B05.fsa_assembly.RAST.CDS.1320))

487. 6 Carboxyhexanoyl CoA L alanine C carboxyhexanoyltransferase decarboxylating
   H plus + L Alanine + Pimeloyl CoA → CoA + CO2 + 8 Amino 7 oxononanoate  (cytosol_0)
   Note: PROTEIN_ASSOCIATION:3B05.fsa_assembly.RAST.CDS.221

488. S 1 pyrroline 5 carboxylate NADP plus oxidoreductase
   2 H2O + NADP + 1 Pyrroline 5 carboxylate ⇌ H plus + L Glutamate + NADPH  (cytosol_0)
   Note: PROTEIN_ASSOCIATION:(3B05.fsa_assembly.RAST.CDS.599 or 3B05.fsa_assembly.RAST.CDS.600)

489. 3 Phosphoserine 2 oxoglutarate aminotransferase
   2 Oxoglutarate + phosphoserine ⇌ L Glutamate + 3 Phosphonooxypyruvate  (cytosol_0)
   Note: PROTEIN_ASSOCIATION:3B05.fsa_assembly.RAST.CDS.178

490. 7 8 dihydropteroate L glutamate ligase ADP forming
   Dihydropteroate + ATP + L Glutamate → H plus + ADP + Phosphate + Dihydrofolate  (cytosol_0)
   Note: PROTEIN_ASSOCIATION:(3B05.fsa_assembly.RAST.CDS.2239 and 3B05.fsa_assembly.RAST.CDS.2239)

491. enoyl acyl carrier protein reductase NADH n C18 0
   H plus + NADH + trans octadec 2 enoyl acyl carrier protein ⇌ NAD + Octadecanoyl ACP  (cytosol_0)
   Note: PROTEIN_ASSOCIATION:3B05.fsa_assembly.RAST.CDS.1110